One subsystem of AGORA2 Klebsiella pneumoniae subsp pneumoniae WGLW2, a genome-scale metabolic model of Klebsiella pneumoniae subsp pneumoniae WGLW2, version 2.01: 4 reactions and 10 genes.
Reactions are grouped by the subsystem they have in other AGORA2 strains.

- (R)-5-Diphosphomevalonate + ATP => ADP + CO2 + Isopentenyl diphosphate + phosphate in the cytoplasm. Diphosphomevalonate Decarboxylase, Cytosol, encoded by WP_004178235.1.
- Isopentenyl diphosphate <=> Dimethylallyl diphosphate in the cytoplasm. Isopentenyl-Diphosphate D-Isomerase (EC 5.3.3.2), encoded by WP_004181232.1 or HMPREF1306_RS07085.
- Farnesyl diphosphate <=> alpha-Farnesene + Diphosphate in the cytoplasm. (2E,6E)-farnesyl-diphosphate diphosphate-lyase(alpha-farnesene-forming), encoded by HMPREF1306_RS09975 or WP_004180777.1.
- ATP + (R)-mevalonate => (R)-5-phosphonatomevalonate(3-) + ADP + H+ in the cytoplasm. Mevalonate Kinase (ATP) Cytosol, encoded by HMPREF1306_RS20960 or HMPREF1306_RS0127365 or WP_002890286.1 or WP_004149504.1 or WP_004181668.1.

Genes: WP_004178235.1, HMPREF1306_RS09975, WP_004180777.1, WP_004181232.1, HMPREF1306_RS07085, HMPREF1306_RS20960, HMPREF1306_RS0127365, WP_002890286.1, WP_004149504.1, WP_004181668.1

Subsystem: Squalene and cholesterol synthesis